One subsystem of AGORA2 Clostridioides difficile CIP 107932, a genome-scale metabolic model of Clostridioides difficile CIP 107932, version 2.01: 3 reactions and 4 genes.

- ATP + Dimethylallyl diphosphate + H+ <-> Isopentenyladenosine-5-triphosphate + Diphosphate in the cytosol. 2-Isopentenyl-diphosphate:ATP delta2-isopentenyltransferase, encoded by EAA_RS0207030 or WP_042520463.1.
- O-Acetyl-L-serine + trans-Zeatin <-> Acetate + H+ + Lupinate in the cytosol. O-Acetyl-L-serine acetate-lyase (adding N6-substituted adenine), encoded by WP_009893063.1 or WP_003428627.1.
- ADP + Dimethylallyl diphosphate + H+ <-> Isopnetenyladenosine-5-diphosphate + Diphosphate in the cytosol. 2-Isopentenyl-diphosphate:ADP delta2-isopentenyltransferase, encoded by EAA_RS0207030 or WP_042520463.1.

Subsystem: Zeatin biosynthesis